AGORA2 Streptococcus mutans DSM 20523: genome-scale metabolic model of Streptococcus mutans DSM 20523 (version 2.01)
AGORA2 reconstructs the metabolism of human-associated microbes: drafts from KBase/ModelSEED refined with the DEMETER pipeline (Heinken et al. 2023, PMID 36658342).

The model has 1389 reactions, 1338 metabolites and 892 genes. Metabolites by compartment: cytosol 1179, extracellular space 159.

Subsystems (reactions, genes):
- Exchange/demand reaction: 170, 123
- Transport, extracellular: 153, 108
- Glycerophospholipid metabolism: 129, 38
- Fatty acid synthesis: 108, 6
- Cell wall biosynthesis: 61, 35
- Nucleotide interconversion: 55, 45
- Glycolysis/gluconeogenesis: 30, 46
- Xenobiotics metabolism: 27, 18
- Valine, leucine, and isoleucine metabolism: 26, 20
- Folate metabolism: 26, 29
- Methionine and cysteine metabolism: 25, 33
- Pyrimidine synthesis: 22, 16
- Arginine and proline metabolism: 21, 23
- Starch and sucrose metabolism: 20, 14
- Peptide metabolism: 18, 3
- Purine catabolism: 17, 19
- Pyruvate metabolism: 17, 29
- Ubiquinone and other terpenoid-quinone biosynthesis: 16, 1
- Tryptophan metabolism: 15, 15
- Flavonoid, isoflavonoid, and polyphenol metabolism: 15, 12
- Histidine metabolism: 15, 17
- Pyrimidine catabolism: 15, 16
- Aminosugar metabolism: 14, 17
- Glycine, serine, alanine, and threonine metabolism: 14, 15
- Fructose and mannose metabolism: 14, 23
- NAD metabolism: 14, 16
- Phenylalanine metabolism: 13, 18
- Pentose phosphate pathway: 13, 15
- Lysine metabolism: 11, 12
- Plant polysaccharide degradation: 11, 6
- Fatty acid oxidation: 11, 11
- Purine synthesis: 11, 11
- Reactions with no subsystem: 11, 13
- CoA synthesis: 10, 10
- Galactose metabolism: 10, 17
- Pentose and glucuronate interconversions: 10, 13
- Vitamin B12 metabolism: 10, 1
- Propanoate metabolism: 9, 16
- Citric acid cycle: 9, 13
- Vitamin B6 metabolism: 8, 10
- Urea cycle: 8, 7
- Alanine and aspartate metabolism: 8, 8
- Glutamate metabolism: 8, 12
- Sulfur metabolism: 7, 12
- Miscellaneous: 7, 10
- Heme synthesis: 7, 2
- Squalene and cholesterol synthesis: 7, 14
- Terpenoid backbone biosynthesis: 6, 3
- Vitamin B2 metabolism: 6, 11
- Inositol phosphate metabolism: 6, 6
- Thiamine metabolism: 6, 10
- Tyrosine metabolism: 5, 12
- Beta-alanine metabolism: 5, 9
- Butanoate metabolism: 5, 9
- Glutathione metabolism: 5, 8
- N-glycan degradation: 5, 3
- O-glycan degradation: 5, 2
- Nucleotide salvage pathway: 4, 7
- Drug metabolism: 4, 4
- Nucleotide sugar metabolism: 4, 8
- Tetrahydrobiopterin metabolism: 4, 5
- Lipopolysaccharide biosynthesis: 4, 6
- Vitamin A metabolism: 4, 5
- Unassigned: 4, 9
- Sphingolipid metabolism: 3, 1
- Biotin metabolism: 3, 5
- Cholesterol metabolism: 3, 2
- Glyoxylate and dicarboxylate metabolism: 3, 4
- Benzoate degradation: 2, 3
- Zeatin biosynthesis: 2, 2
- Aminobenzoate degradation: 2, 2
- Ascorbate and aldarate metabolism: 2, 3
- Atrazine degradation: 2, 2
- C5-branched dibasic acid metabolism: 2, 3
- Methane metabolism: 2, 2
- Bile acid metabolism: 2, 3
- tRNA Charging: 2, 1
- Histone phosphorylation: 2, 6
- Limonene and pinene degradation: 2, 2
- ROS detoxification: 2, 3
- Taurine and hypotaurine metabolism: 2, 2
- Steroid metabolism: 1, 1
- Toluene degradation: 1, 1
- Geraniol degradation: 1, 2
- Biosynthesis of siderophore group nonribosomal peptides: 1, 1
- Primary amine metabolism: 1, 2
- Cyanoamino acid metabolism: 1, 2
- Oxidative phosphorylation: 1, 2
- Lipoate metabolism: 1, 1
- Carbon fixation in photosynthetic organisms: 1, 1
- Selenoamino acid metabolism: 1, 1
- Others: 1, 3
- CoA catabolism: 1, 1
- Bile acid synthesis: 1, 2